Cardiolipin Biosynthesis CL(i-12:0/16:0/i-16:0/a-17:0) (SMP0235299)

Organism: Homo sapiens
Category: Metabolite Pathway / Metabolic

Description:
Cardiolipin (CL) is an important component of the inner mitochondrial membrane where it constitutes about 20% of the total lipid composition. It is essential for the optimal function of numerous enzymes that are involved in mitochondrial energy metabolism (Wikipedia). Cardiolipin biosynthesis occurs mainly in the mitochondria, but there also exists an alternative synthesis route for CDP-diacylglycerol that takes place in the endoplasmic reticulum. This second route may supplement this pathway. All membrane-localized enzymes are coloured dark green in the image. First, dihydroxyacetone phosphate (or glycerone phosphate) from glycolysis is used by the cytosolic enzyme glycerol-3-phosphate dehydrogenase [NAD(+)] to synthesize sn-glycerol 3-phosphate. Second, the mitochondrial outer membrane enzyme glycerol-3-phosphate acyltransferase esterifies an acyl-group to the sn-1 position of sn-glycerol 3-phosphate to form 1-acyl-sn-glycerol 3-phosphate (lysophosphatidic acid or LPA). Third, the enzyme 1-acyl-sn-glycerol-3-phosphate acyltransferase converts LPA into phosphatidic acid (PA or 1,2-diacyl-sn-glycerol 3-phosphate) by esterifying an acyl-group to the sn-2 position of the glycerol backbone. PA is then transferred to the inner mitochondrial membrane to continue cardiolipin synthesis. Fourth, magnesium-dependent phosphatidate cytidylyltransferase catalyzes the conversion of PA into CDP-diacylglycerol. Fifth, CDP-diacylglycerol--glycerol-3-phosphate 3-phosphatidyltransferase synthesizes phosphatidylglycerophosphate (PGP). Sixth, phosphatidylglycerophosphatase and protein-tyrosine phosphatase dephosphorylates PGP to form phosphatidylglycerol (PG). Last, cardiolipin synthase catalyzes the synthesis of cardiolipin by transferring a phosphatidyl group from a second CDP-diacylglycerol to PG. It requires a divalent metal cation cofactor.

Reactions among these elements:
1. Dihydroxyacetone phosphate + NADH => Glycerol 3-phosphate + NAD; catalysed by Glycerol-3-phosphate dehydrogenase [NAD(+)], cytoplasmic (GPD1)
2. Isododecanoyl-CoA + Glycerol 3-phosphate => Coenzyme A + LysoPA(i-12:0/0:0); catalysed by Glycerol-3-phosphate acyltransferase (GPAM)

Proteins:
Glycerol-3-phosphate dehydrogenase [NAD(+)], cytoplasmic (GPD1, P21695); 1-Acyl-sn-glycerol-3-phosphate acyltransferase epsilon (AGPAT5, Q9NUQ2); Phosphatidate cytidylyltransferase 2 (CDS2, O95674); CDP-diacylglycerol--glycerol-3-phosphate 3-phosphatidyltransferase, mitochondrial (PGS1, Q32NB8); Phosphatidylglycerophosphatase and protein-tyrosine phosphatase 1 (PTPMT1, Q8WUK0); Cardiolipin synthase (CRLS1, Q9UJA2); Glycerol-3-phosphate acyltransferase

Genes in the diagram:
GPAM

Metabolites:
CDP-DG(i-16:0/a-17:0); Coenzyme A; Cytidine monophosphate; Cytidine triphosphate; Dihydroxyacetone phosphate; Glycerol 3-phosphate; Hydrogen Ion; Isododecanoyl-CoA; LysoPA(i-12:0/0:0); NAD; NADH; PG(16:0/16:0); Phosphate; Pyrophosphate; Water

References:
PMID 16678169, PMID 21173190, PMID 22409430, PMID 16460752, PMID 24549054, PMID 7772607, PMID 14702039, PMID 17974005